ECOR55_model (tsuruubi/ECORMA): Tyrosine, Tryptophan, and Phenylalanine Metabolism
Organism: an organism or community that the file does not name
24 reactions and 27 genes.
The model file names no subsystems; reactions are grouped by the subsystem or pathway that their identifiers have in BiGG, VMH, KEGG or MetaCyc, so a group may be only a fragment of its pathway.

1. Amidase, EC 3.5.1.11, 3.5.1.4
   H2O + 2 Phenylacetamide -> Ammonium + Phenylacetic acid  (cytosol)
   Genes: ECOR55_cds_3684

2. 3-deoxy-D-arabino-heptulosonate 7-phosphate synthetase, EC 2.5.1.54
   D-Erythrose 4-phosphate + H2O + Phosphoenolpyruvate -> 2-Dehydro-3-deoxy-D-arabino-heptonate 7-phosphate + Phosphate  (cytosol)
   Genes: ECOR55_cds_0530 or ECOR55_cds_1919 or ECOR55_cds_2158

3. 3-dehydroquinate synthase, EC 4.2.3.4
   2-Dehydro-3-deoxy-D-arabino-heptonate 7-phosphate -> 3-Dehydroquinate + Phosphate  (cytosol)
   Genes: ECOR55_cds_3184

4. 3-dehydroquinate dehydratase, irreversible, EC 4.2.1.10
   3-Dehydroquinate -> 3-Dehydroshikimate + H2O  (cytosol)
   Genes: ECOR55_cds_1928 or ECOR55_cds_2171

5. Shikimate dehydrogenase, EC 1.1.1.25, 1.1.1.282
   3-Dehydroshikimate + H+ + Nicotinamide adenine dinucleotide phosphate - reduced <-> Nicotinamide adenine dinucleotide phosphate + Shikimate  (cytosol)
   Genes: ECOR55_cds_2172 or ECOR55_cds_4452

6. Shikimate kinase, EC 2.7.1.71
   ATP + Shikimate -> ADP + H+ + Shikimate 5-phosphate  (cytosol)
   Genes: ECOR55_cds_1330 or ECOR55_cds_3183

7. 3-phosphoshikimate 1-carboxyvinyltransferase, EC 2.5.1.19
   Phosphoenolpyruvate + Shikimate 5-phosphate <-> 5-O-(1-Carboxyvinyl)-3-phosphoshikimate + Phosphate  (cytosol)
   Genes: ECOR55_cds_0685

8. Chorismate synthase, EC 4.2.3.5
   5-O-(1-Carboxyvinyl)-3-phosphoshikimate -> Chorismate + Phosphate  (cytosol)
   Genes: ECOR55_cds_0228

9. Anthranilate synthase, EC 4.1.3.27
   Chorismate + L-Glutamine -> Anthranilate + L-Glutamate + H+ + Pyruvate  (cytosol)
   Genes: ECOR55_cds_2369 or (ECOR55_cds_2369 and ECOR55_cds_2370)

10. Anthranilate phosphoribosyltransferase, EC 2.4.2.18
   Anthranilate + 5-Phospho-alpha-D-ribose 1-diphosphate -> Diphosphate + N-(5-Phospho-D-ribosyl)anthranilate  (cytosol)
   Genes: ECOR55_cds_0579 or ECOR55_cds_2369

11. Phosphoribosylanthranilate isomerase (irreversible), EC 5.3.1.24
   N-(5-Phospho-D-ribosyl)anthranilate -> 1-(2-Carboxyphenylamino)-1-deoxy-D-ribulose 5-phosphate  (cytosol)
   Genes: ECOR55_cds_2368

12. Indole-3-glycerol-phosphate synthase, EC 4.1.1.48
   1-(2-Carboxyphenylamino)-1-deoxy-D-ribulose 5-phosphate + H+ -> C'-(3-Indolyl)-glycerol 3-phosphate + CO2 + H2O  (cytosol)
   Genes: ECOR55_cds_2368

13. Tryptophan synthase (indoleglycerol phosphate), EC 4.2.1.20
   C'-(3-Indolyl)-glycerol 3-phosphate + L-Serine -> Glyceraldehyde 3-phosphate + H2O + L-Tryptophan  (cytosol)
   Genes: ECOR55_cds_2367 or (ECOR55_cds_2366 and ECOR55_cds_2367)

14. Tryptophanase (L-tryptophan), EC 4.1.99.1
   H2O + L-Tryptophan <-> Indole + Ammonium + Pyruvate  (cytosol)
   Genes: ECOR55_cds_3808

15. Tryptophan synthase (indole), EC 4.2.1.122, 4.2.1.20
   Indole + L-Serine -> H2O + L-Tryptophan  (cytosol)
   Genes: ECOR55_cds_2367 or (ECOR55_cds_2366 and ECOR55_cds_2367)

16. Tryptophan synthase (indoleglycerol phosphate), EC 4.1.2.8, 4.2.1.20
   C'-(3-Indolyl)-glycerol 3-phosphate -> Glyceraldehyde 3-phosphate + Indole  (cytosol)
   Genes: ECOR55_cds_2367 or (ECOR55_cds_2366 and ECOR55_cds_2367)

17. Phenylalanine transaminase, EC 2.6.1.1, 2.6.1.5, 2.6.1.57, 2.6.1.9
   2-Oxoglutarate + L-Phenylalanine <-> L-Glutamate + Phenylpyruvate  (cytosol)
   Genes: ECOR55_cds_0705 or ECOR55_cds_1515 or ECOR55_cds_2577 or ECOR55_cds_3753

18. Tyrosine transaminase, EC 2.6.1.1, 2.6.1.5, 2.6.1.57, 2.6.1.9
   2-Oxoglutarate + L-Tyrosine <-> 3-(4-Hydroxyphenyl)pyruvate + L-Glutamate  (cytosol)
   Genes: ECOR55_cds_0705 or ECOR55_cds_1515 or ECOR55_cds_2577 or ECOR55_cds_3753

19. Chorismate mutase, EC 5.4.99.5
   Chorismate -> Prephenate  (cytosol)
   Genes: ECOR55_cds_1920 or ECOR55_cds_1921

20. Prephenate dehydrogenase, EC 1.3.1.12
   Nicotinamide adenine dinucleotide + Prephenate -> 3-(4-Hydroxyphenyl)pyruvate + CO2 + Nicotinamide adenine dinucleotide - reduced  (cytosol)
   Genes: ECOR55_cds_1920

21. Prephenate dehydratase, EC 4.2.1.51, 4.2.1.91
   H+ + Prephenate -> CO2 + H2O + Phenylpyruvate  (cytosol)
   Genes: ECOR55_cds_1921

22. Quinate dehydrogenase, EC 1.1.1.24, 1.1.1.282
   Nicotinamide adenine dinucleotide + Quinate -> 3-Dehydroquinate + H+ + Nicotinamide adenine dinucleotide - reduced  (cytosol)
   Genes: ECOR55_cds_2172

23. Quinate dehydrogenase (NADP)
   Nicotinamide adenine dinucleotide phosphate + Quinate -> 3-Dehydroquinate + H+ + Nicotinamide adenine dinucleotide phosphate - reduced  (cytosol)
   Genes: ECOR55_cds_2172

24. Phospho-L-tyrosine phosphatase (periplasmic)
   H2O + Phosphotyrosine -> Phosphate + L-Tyrosine  (periplasm)
   Genes: ECOR55_cds_2587

Genes: ECOR55_cds_3684, ECOR55_cds_0579, ECOR55_cds_2369, ECOR55_cds_2370, ECOR55_cds_1920, ECOR55_cds_1921, ECOR55_cds_0228, ECOR55_cds_0530, ECOR55_cds_1919, ECOR55_cds_2158, ECOR55_cds_3184, ECOR55_cds_1928, ECOR55_cds_2171, ECOR55_cds_2368, ECOR55_cds_0705, ECOR55_cds_1515, ECOR55_cds_2577, ECOR55_cds_3753, ECOR55_cds_0685, ECOR55_cds_2172, ECOR55_cds_4452, ECOR55_cds_1330, ECOR55_cds_3183, ECOR55_cds_3808, ECOR55_cds_2367, ECOR55_cds_2366, ECOR55_cds_2587